filtered-Reactions.tbl (DriesClose/Validation-PaRMMoSaHN): 6-gingerol analog biosynthesis (engineered)
Organism: an organism or community that the file does not name
11 reactions and 4 genes.

- ATP + CoA + 4-Coumarate → H+ + AMP + PPi + 4-Coumaroyl-CoA in the cytosol. 4-Coumarate:CoA ligase (AMP-forming) (EC 6.2.1.12), encoded by OCPOBL_00465 or OCPOBL_19090 or OCPOBL_28280.
- ATP + CoA + Caffeate → H+ + AMP + PPi + Caffeoyl-CoA in the cytosol. Caffeate:CoA ligase (AMP-forming) (EC 6.2.1.12), encoded by OCPOBL_00465 or OCPOBL_19090 or OCPOBL_28280.
- ATP + CoA + Ferulate → H+ + AMP + PPi + Feruloyl-CoA in the cytosol. Ferulate:CoA ligase (AMP-forming) (EC 6.2.1.12), encoded by OCPOBL_00465 or OCPOBL_19090 or OCPOBL_28280.
- ATP + CoA + Sinapate → H+ + AMP + PPi + Sinapoyl-CoA in the cytosol. Sinapate:CoA ligase (AMP-forming) (EC 6.2.1.12), encoded by OCPOBL_00465 or OCPOBL_19090 or OCPOBL_28280.
- ATP + CoA + (E)-Cinnamate → H+ + AMP + PPi + Cinnamoyl-CoA in the cytosol. trans-Cinnamate:CoA ligase (AMP-forming) (EC 6.2.1.12), encoded by OCPOBL_00465 or OCPOBL_19090 or OCPOBL_28280.
- ATP + CoA + 5-Hydroxyferulate → AMP + PPi + 5-Hydroxyferuloyl-CoA in the cytosol. 4-coumarate:CoA ligase (AMP-forming) (EC 6.2.1.12), encoded by OCPOBL_00465 or OCPOBL_19090 or OCPOBL_28280.
- H+ + O2 + strcoa → H2O2 + (2E)-Octadecenoyl-CoA in the cytosol. acyl-CoA oxidase (octadecanoyl-CoA), peroxisomal (EC 1.3.3.6), encoded by OCPOBL_03355.
- O2 + Palmitoyl-CoA → H2O2 + (2E)-Hexadecenoyl-CoA in the cytosol. acyl-CoA oxidase (hexadecanoyl-CoA), peroxisomal (EC 1.3.3.6), encoded by OCPOBL_03355.
- O2 + Myristoyl-CoA → H2O2 + (2E)-Tetradecenoyl-CoA in the cytosol. acyl-CoA oxidase (EC 1.3.3.6), encoded by OCPOBL_03355.
- O2 + Lauroyl-CoA → H2O2 + (2E)-Dodecenoyl-CoA in the cytosol. acyl-CoA oxidase (dodecanoyl-CoA), peroxisomal (EC 1.3.3.6), encoded by OCPOBL_03355.
- O2 + Decanoyl-CoA → H2O2 + (2E)-Decenoyl-CoA in the cytosol. acyl-CoA oxidase (decanoyl-CoA), peroxisomal (EC 1.3.3.6), encoded by OCPOBL_03355.

Genes: OCPOBL_00465, OCPOBL_19090, OCPOBL_28280, OCPOBL_03355